One subsystem of AGORA2 Helicobacter pylori GAM250T, a genome-scale metabolic model of Helicobacter pylori GAM250T, version 2.01: 10 reactions and 12 genes.
Reactions are grouped by the subsystem they have in other AGORA2 strains.

- D-Erythrose 4-phosphate + H2O + Phosphoenolpyruvate => 2-Dehydro-3-deoxy-D-arabino-heptonate 7-phosphate + phosphate in the cytoplasm. 3-deoxy-D-arabino-heptulosonate 7-phosphate synthetase (EC 4.1.2.15), encoded by unknown gene and HMPREF1412_RS06395 and unknown gene.
- 2-Dehydro-3-deoxy-D-arabino-heptonate 7-phosphate => 3-Dehydroquinate + phosphate in the cytoplasm. 3-dehydroquinate synthase (EC 4.2.3.4), encoded by WP_001949917.1 or HMPREF1412_RS05745.
- 3-Dehydroquinate => 3-Dehydroshikimate + H2O in the cytoplasm. 3-dehydroquinate dehydratase, irreversible (EC 4.2.1.10), encoded by HMPREF1412_RS05140 or WP_000699286.1.
- 3-Dehydroshikimate + H+ + NADPH <=> NADP+ + Shikimate in the cytoplasm. shikimate dehydrogenase (EC 1.1.1.25), encoded by HMPREF1412_RS08205 or WP_001950065.1.
- ATP + Shikimate => ADP + H+ + Shikimate 5-phosphate in the cytoplasm. shikimate kinase (EC 2.7.1.71), encoded by 1159040.3.1441_1.peg.
- Phosphoenolpyruvate + Shikimate 5-phosphate <=> 5-O-(1-Carboxyvinyl)-3-phosphoshikimate + phosphate in the cytoplasm. 3-phosphoshikimate 1-carboxyvinyltransferase (EC 2.5.1.19), encoded by 1159040.3.720_6.peg.
- 5-O-(1-Carboxyvinyl)-3-phosphoshikimate => chorismate + phosphate in the cytoplasm. chorismate synthase (EC 4.2.3.5), encoded by 1159040.3.1576_9.peg.
- chorismate => Prephenate in the cytoplasm. chorismate mutase (EC 5.4.99.5), encoded by 1159040.3.472_10.peg.
- L-Arogenate + Oxaloacetate <=> L-aspartate + Prephenate in the cytoplasm. L-arogenate:2-oxoglutarate aminotransferase (EC 2.6.1.57), encoded by 1159040.3.1569_21.peg.
- 2-Oxoglutarate + L-phenylalanine <=> L-glutamate + keto-phenylpyruvate in the cytoplasm. Phenylalanine Transaminase (EC 2.6.1.1, 2.6.1.42, 2.6.1.5, 2.6.1.57, 2.6.1.58, 2.6.1.9), encoded by 1159040.3.1569_21.peg.

Subsystem: Phenylalanine metabolism